iMF721 4 April 2014 (combogenomics/SyntheticMicrobialLoop): Fructose and mannose metabolism
Organism: an organism or community that the file does not name
4 reactions and 6 genes.
The model file names no subsystems; reactions are grouped by the subsystem or pathway that their identifiers have in BiGG, VMH, KEGG or MetaCyc, so a group may be only a fragment of its pathway.

reaction | equation | compartment | EC | gene rule | PMID
rxn01870: D-Fructose 1-phosphate D-glyceraldehyde-3-phosphate-lyase | D-fructose-1-phosphate ⇌ Glycerone-phosphate + D-Glyceraldehyde | cytosol | 4.1.2.13 | (PSHAa1743) or (PSHAa1093) or (PSHAa0596) | -
rxn00629: D-Mannitol:NAD+ 2-oxidoreductase | NAD + D-Mannitol ⇌ NADH + H+ + D-Fructose | cytosol | 1.1.1.11 | PSHAb0208 | -
rxn00975: GAP filled from Mannose (cpd00138_c)  to Mannose 6P | ATP + D-Mannose → ADP + D-mannose-6-phosphate | cytosol | 2.7.1.1, 2.7.1.7 | GapFill | -
rxn01329: D-Mannose 6-phosphate 1,6-phosphomutase | D-mannose-6-phosphate ⇌ D-Mannose1-phosphate | cytosol | 5.4.2.8 | PSHAa0872 | -